# Cardiolipin Biosynthesis CL(18:1(9Z)/20:5(5Z,8Z,11Z,14Z,17Z)/20:5(5Z,8Z,11Z,14Z,17Z)/20:4(5Z,8Z,11Z,14Z)) (SMP0215864, PW217557)

Organism: Homo sapiens
Category: Metabolite Pathway / Metabolic

## Reactions among these elements
1. Dihydroxyacetone phosphate + NADH => Glycerol 3-phosphate + NAD; enzyme: Glycerol-3-phosphate dehydrogenase [NAD(+)], cytoplasmic (GPD1)
2. CDP-DG(18:1(9Z)/20:5(5Z,8Z,11Z,14Z,17Z)) + Glycerol 3-phosphate => PGP(18:1(9Z)/20:5(5Z,8Z,11Z,14Z,17Z)) + Cytidine monophosphate; enzyme: CDP-diacylglycerol--glycerol-3-phosphate 3-phosphatidyltransferase, mitochondrial
3. Oleoyl-CoA + Glycerol 3-phosphate => Coenzyme A + LysoPA(18:1(9Z)/0:0); enzyme: Glycerol-3-phosphate acyltransferase (GPAM), glycerol-3-phosphate acyltransferase
4. LysoPA(18:1(9Z)/0:0) + Eicosapentaenoyl-CoA => Coenzyme A + PA(18:1(9Z)/20:5(5Z,8Z,11Z,14Z,17Z)); enzyme: 1-Acyl-sn-glycerol-3-phosphate acyltransferase epsilon

## Proteins
Glycerol-3-phosphate dehydrogenase [NAD(+)], cytoplasmic (GPD1, P21695); 1-Acyl-sn-glycerol-3-phosphate acyltransferase epsilon (AGPAT5, Q9NUQ2); Phosphatidate cytidylyltransferase 2 (CDS2, O95674); CDP-diacylglycerol--glycerol-3-phosphate 3-phosphatidyltransferase, mitochondrial (PGS1, Q32NB8); Phosphatidylglycerophosphatase and protein-tyrosine phosphatase 1 (PTPMT1, Q8WUK0); Cardiolipin synthase (CRLS1, Q9UJA2); Glycerol-3-phosphate acyltransferase

## Genes in the diagram
GPAM

## Metabolites
CDP-DG(18:1(9Z)/20:5(5Z,8Z,11Z,14Z,17Z)); Coenzyme A; Cytidine monophosphate; Cytidine triphosphate; Dihydroxyacetone phosphate; Eicosapentaenoyl-CoA; Glycerol 3-phosphate; Hydrogen Ion; LysoPA(18:1(9Z)/0:0); NAD; NADH; Oleoyl-CoA; PA(18:1(9Z)/20:5(5Z,8Z,11Z,14Z,17Z)); PG(16:0/16:0); PGP(18:1(9Z)/20:5(5Z,8Z,11Z,14Z,17Z)); Phosphate; Pyrophosphate; Water

## Summary
Cardiolipin (CL) is an important component of the inner mitochondrial membrane where it constitutes about 20% of the total lipid composition. It is essential for the optimal function of numerous enzymes that are involved in mitochondrial energy metabolism (Wikipedia). Cardiolipin biosynthesis occurs mainly in the mitochondria, but there also exists an alternative synthesis route for CDP-diacylglycerol that takes place in the endoplasmic reticulum. This second route may supplement this pathway. All membrane-localized enzymes are coloured dark green in the image. First, dihydroxyacetone phosphate (or glycerone phosphate) from glycolysis is used by the cytosolic enzyme glycerol-3-phosphate dehydrogenase [NAD(+)] to synthesize sn-glycerol 3-phosphate. Second, the mitochondrial outer membrane enzyme glycerol-3-phosphate acyltransferase esterifies an acyl-group to the sn-1 position of sn-glycerol 3-phosphate to form 1-acyl-sn-glycerol 3-phosphate (lysophosphatidic acid or LPA). Third, the enzyme 1-acyl-sn-glycerol-3-phosphate acyltransferase converts LPA into phosphatidic acid (PA or 1,2-diacyl-sn-glycerol 3-phosphate) by esterifying an acyl-group to the sn-2 position of the glycerol backbone. PA is then transferred to the inner mitochondrial membrane to continue cardiolipin synthesis. Fourth, magnesium-dependent phosphatidate cytidylyltransferase catalyzes the conversion of PA into CDP-diacylglycerol. Fifth, CDP-diacylglycerol--glycerol-3-phosphate 3-phosphatidyltransferase synthesizes phosphatidylglycerophosphate (PGP). Sixth, phosphatidylglycerophosphatase and protein-tyrosine phosphatase dephosphorylates PGP to form phosphatidylglycerol (PG). Last, cardiolipin synthase catalyzes the synthesis of cardiolipin by transferring a phosphatidyl group from a second CDP-diacylglycerol to PG. It requires a divalent metal cation cofactor.

## References
PMID 16678169, PMID 21173190, PMID 22409430, PMID 16460752, PMID 24549054, PMID 7772607, PMID 14702039, PMID 17974005